One subsystem of Model Exported from COBRA Toolbox (emilpaulitz/PCM), a genome-scale metabolic model of an organism or community that the file does not name: 37 reactions and 12 genes.

reaction | equation | compartment | EC | gene rule | PMID
carotenoid beta-end group lyase (decyclizing) | Lycopene -> gamma-carotene | chloroplast | 5.5.1.19 | - | -
carotenoid beta-end group lyase (decyclizing) | gamma-carotene -> beta-Carotene | chloroplast | 5.5.1.19 | - | -
beta-carotene,reduced ferredoxin [iron-sulfur] cluster:oxygen 3-oxidoreductase | O2, oxygen + 2 H+, proton + 2 Reduced ferredoxin + beta-Carotene -> H2O, water + 2 Oxidized ferredoxin + beta-Cryptoxanthin | chloroplast | 1.14.15.24 | ATJea_4G32540 or ATJea_5G51440 | -
alpha-carotene,reduced ferredoxin [iron-sulfur] cluster:oxygen 3-oxidoreductase | O2, oxygen + 2 H+, proton + 2 Reduced ferredoxin + alpha-Carotene <-> H2O, water + 2 Oxidized ferredoxin + Zeinoxanthin | chloroplast | 1.14.15.24 | ATJea_4G32540 or ATJea_5G51440 | -
zeinoxanthin,[reduced NADPH---hemoprotein reductase]:oxygen oxidoreductase (3-hydroxylating) | O2, oxygen + H+, proton + [Reduced NADPH---hemoprotein reductase] + Zeinoxanthin <-> H2O, water + [Oxidized NADPH---hemoprotein reductase] + Lutein | chloroplast | 1.14.14.158 | ATJea_3G48590 | -
echinenone,reduced ferredoxin [iron-sulfur] cluster:oxygen 3-oxidoreductase | O2, oxygen + 2 H+, proton + 2 Reduced ferredoxin + Echinenone <-> H2O, water + 2 Oxidized ferredoxin + 3'-Hydroxyechinenone | chloroplast | 1.14.15.24 | ATJea_4G32540 or ATJea_5G51440 | -
echinenone,reduced ferredoxin [iron-sulfur] cluster:oxygen 3-oxidoreductase | O2, oxygen + 2 H+, proton + 2 Reduced ferredoxin + Echinenone <-> H2O, water + 2 Oxidized ferredoxin + 3-Hydroxyechinenone | chloroplast | 1.14.15.24 | ATJea_4G32540 or ATJea_5G51440 | -
3'-hydroxyechinenone,reduced ferredoxin [iron-sulfur] cluster:oxygen 3-oxidoreductase | O2, oxygen + 2 H+, proton + 2 Reduced ferredoxin + 3'-Hydroxyechinenone <-> H2O, water + 2 Oxidized ferredoxin + Adonixanthin | chloroplast | 1.14.15.24 | ATJea_4G32540 or ATJea_5G51440 | -
3-hydroxyechinenone,reduced ferredoxin [iron-sulfur] cluster:oxygen 3-oxidoreductase | O2, oxygen + 2 H+, proton + 2 Reduced ferredoxin + 3-Hydroxyechinenone <-> H2O, water + 2 Oxidized ferredoxin + Adonixanthin | chloroplast | 1.14.15.24 | ATJea_4G32540 or ATJea_5G51440 | -
alpha-carotene,[reduced NADPH---hemoprotein reductase]:oxygen oxidoreductase (3-hydroxylating) | O2, oxygen + H+, proton + [Reduced NADPH---hemoprotein reductase] + alpha-Carotene <-> H2O, water + [Oxidized NADPH---hemoprotein reductase] + alpha-Cryptoxanthin | chloroplast | 1.14.14.158 | ATJea_3G48590 | -
alpha-cryptoxanthin,reduced ferredoxin [iron-sulfur] cluster:oxygen 3-oxidoreductase | O2, oxygen + 2 H+, proton + 2 Reduced ferredoxin + alpha-Cryptoxanthin <-> H2O, water + 2 Oxidized ferredoxin + Lutein | chloroplast | 1.14.15.24 | ATJea_4G32540 or ATJea_5G51440 | -
rxn04770 | O2, oxygen + 2 alpha-Zeacarotene <-> 2 H2O, water + 2 delta-Carotene | chloroplast | - | - | -
carotenoid beta-end group lyase (decyclizing); 5.5.1.19 | delta-Carotene -> alpha-Carotene | chloroplast | 5.5.1.19 | - | -
carotenoid psi-end group lyase (decyclizing); 5.5.1.18 | delta-Carotene <-> epsilon-Carotene | chloroplast | 5.5.1.18 | At5g57030 | -
cytochrome P-450 reductase | NADPH + [Oxidized NADPH---hemoprotein reductase] <-> NADP+ + [Reduced NADPH---hemoprotein reductase] | chloroplast | 1.6.2.4 | - | -
beta-cryptoxanthin,reduced ferredoxin [iron-sulfur] cluster:oxygen 3-oxidoreductase | O2, oxygen + 2 H+, proton + 2 Reduced ferredoxin + beta-Cryptoxanthin -> H2O, water + 2 Oxidized ferredoxin + Zeaxanthin | chloroplast | 1.14.15.24 | ATJea_4G32540 or ATJea_5G51440 | -
zeaxanthin,NADH:oxygen oxidoreductase | O2, oxygen + 2 H+, proton + 2 Reduced ferredoxin + Zeaxanthin -> H2O, water + 2 Oxidized ferredoxin + Antheraxanthin | chloroplast | 1.14.15.21 | ATJea_5G65780 | -
zeaxanthin,NADH:oxygen oxidoreductase | O2, oxygen + 2 H+, proton + 2 Reduced ferredoxin + Antheraxanthin -> H2O, water + 2 Oxidized ferredoxin + Violaxanthin | chloroplast | 1.14.15.21 | ATJea_5G65780 | -
violaxanthin:ascorbate oxidoreductase | Ascorbate + Violaxanthin -> H2O, water + Dehydroascorbate + Antheraxanthin | chloroplast | 1.23.5.1 | ATJea_1G17390 | -
antheraxanthin:ascorbate oxidoreductase | Ascorbate + Antheraxanthin -> H2O, water + Dehydroascorbate + Zeaxanthin | chloroplast | 1.23.5.1 | ATJea_1G17390 | -
zeaxanthin,NADH:oxygen oxidoreductase | 2 O2, oxygen + 4 H+, proton + 4 Reduced ferredoxin + Zeaxanthin -> 2 H2O, water + 4 Oxidized ferredoxin + Violaxanthin | chloroplast | 1.14.15.21 | ATJea_5G65780 | -
beta-carotene,reduced ferredoxin [iron-sulfur] cluster:oxygen 3-oxidoreductase | 2 O2, oxygen + 4 H+, proton + 4 Reduced ferredoxin + beta-Carotene -> 2 H2O, water + 4 Oxidized ferredoxin + Zeaxanthin | chloroplast | 1.14.15.24 | ATJea_4G32540 or ATJea_5G51440 | -
carotenoid psi-end group lyase (decyclizing); 5.5.1.18 | Lycopene -> delta-Carotene | chloroplast | 5.5.1.18 | ATJea_5G55760 | -
geranylgeranyl-diphosphate:geranylgeranyl-diphosphate geranylgeranyltransferase (prephytoene-diphosphate-forming); 2.5.2.32 | 2 Geranylgeranyl_diphosphate <-> Diphosphate, Pyrophosphate + Prephytoene diphosphate | chloroplast | 2.5.1.32, 2.5.1.148 | ATJea_5G24970 | -
prephytoene diphosphate:geranylgeranyl-diphosphate geranylgeranyltransferase; 2.5.2.32 | Prephytoene diphosphate <-> Diphosphate, Pyrophosphate + 15-cis-Phytoene | chloroplast | 2.5.1.32 | At5g17230 | -
15-cis-phytoene:plastoquinone oxidoreductase | 15-cis-Phytoene + 2 Plastoquinone-9 -> 2 Plastoquinol-9 + 9,15,9'-tricis-zeta-Carotene | chloroplast | 1.3.5.5 | ATJea_4G21070 | -
9,15,9'-tricis-zeta-carotene cis-trans-isomerase | 9,15,9'-tricis-zeta-Carotene <-> 9,9'-dicis-zeta-Carotene | chloroplast | 5.2.1.12 | At1g10830 | -
9,9'-dicis-zeta-carotene:quinone oxidoreductase | Quinone + 9,9'-dicis-zeta-Carotene <-> Hydroquinone + 7,9,9'-tricis-Neurosporene | chloroplast | 1.3.5.6 | - | -
7,9,9'-tricis-neurosporene:quinone oxidoreductase | Quinone + 7,9,9'-tricis-Neurosporene <-> Hydroquinone + 7,9,7',9'-tetracis-Lycopene | chloroplast | 1.3.5.6 | - | -
15-cis-phytoene:plastoquinone oxidoreductase | 15-cis-Phytoene + Plastoquinone-9 -> Plastoquinol-9 + 15,9'-dicis-Phytofluene | chloroplast | 1.3.5.5 | ATJea_4G21070 | -
15,9'-dicis-phytofluene:plastoquinone oxidoreductase | Plastoquinone-9 + 15,9'-dicis-Phytofluene -> Plastoquinol-9 + 9,15,9'-tricis-zeta-Carotene | chloroplast | 1.3.5.5 | ATJea_4G21070 | -
prephytoene diphosphate:geranylgeranyl-diphosphate geranylgeranyltransferase; 2.5.2.32 | Prephytoene diphosphate -> Diphosphate, Pyrophosphate + all-trans-Phytoene | chloroplast | 2.5.1.32 | ATJea_5G24970 | -
15-cis-phytoene:plastoquinone oxidoreductase | NAD+ + all-trans-Phytoene -> NADH + H+, proton + all-trans-Phytofluene | chloroplast | 1.3.5.5 | ATJea_4G21070 | -
15-cis-phytoene:acceptor oxidoreductase | NAD+ + all-trans-Phytofluene -> NADH + H+, proton + all-trans-zeta-Carotene | chloroplast | 1.3.5.5, 1.3.99.30 | ATJea_4G21070 | -
carotenoid psi-end group lyase (decyclizing); 5.5.1.18 | all-trans-Neurosporene <-> alpha-Zeacarotene | chloroplast | 5.5.1.18 | At5g57030 | -
carotenoid beta-end group lyase (decyclizing); 5.5.1.19 | all-trans-Neurosporene <-> beta-Zeacarotene | chloroplast | 5.5.1.19 | At3g10230 | -
carotenoid beta-end group lyase (decyclizing); 5.5.1.19 | beta-Zeacarotene <-> 7,8-Dihydro-beta-carotene | chloroplast | 5.5.1.19 | At3g10230 | -

Genes: ATJea_4G21070, ATJea_5G65780, ATJea_1G17390, ATJea_4G32540, ATJea_5G51440, ATJea_3G48590, ATJea_5G55760, ATJea_5G24970, At5g57030, At3g10230, At1g10830, At5g17230

Subsystem: Carotenoid metabolism